Ubiquinone and other terpenoid-quinone biosynthesis in Salmonella enterica subsp enterica serovar Agona str 46 E 09
Subsystem of AGORA2 Salmonella enterica subsp enterica serovar Agona str 46 E 09, a genome-scale metabolic model of Salmonella enterica subsp enterica serovar Agona str 46 E 09, version 2.01. It holds 24 reactions and 18 genes.

reaction | equation | compartment | EC | gene rule | PMID
2OMMBOX: oxidoreductase | 2-Octaprenyl-3-methyl-6-methoxy-1,4-benzoquinone + NADPH + O2 -> H2O + NADP+ + 2-Octaprenyl-3-methyl-5-hydroxy-6-methoxy-1,4-benzoquinone | cytosol | 1.14.13.- | 1265623.3.3983_16.peg | -
DMQMT2: 3-demethylubiquinone-9 3-o-methyltransferase | S-Adenosyl-L-methionine + 2-Octaprenyl-3-methyl-5-hydroxy-6-methoxy-1,4-benzoquinone <-> S-Adenosyl-L-homocysteine + Ubiquinone-8 | cytosol | 2.1.1.64 | 1265623.3.1001_11.peg or 1265623.3.1001_11.peg or 1265623.3.1723_11.peg or 1265623.3.1723_11.peg | -
AMMQT8r: S-adenosylmethione:2-demthylmenaquinone methyltransferase (menaquinone 8) | 2-Demethylmenaquinone 8 + S-Adenosyl-L-methionine <-> S-Adenosyl-L-homocysteine + H+ + Menaquinone 8 | cytosol | - | 1265623.3.3420.peg | -
AMMQLT8: S-adenosylmethione:2-demthylmenaquinole methyltransferase (menaquinone 8) | 2-Demethylmenaquinol 8 + S-Adenosyl-L-methionine -> S-Adenosyl-L-homocysteine + H+ + Menaquinol 8 | cytosol | 2.1.1.163 | - | -
CHRPL: Chorismate pyruvate lyase | chorismate -> 4-hydroxybenzoate + Pyruvate | cytosol | 4.1.3.40 | 1265623.3.4390_1.peg | -
HBZOPT: Hydroxybenzoate octaprenyltransferase | 4-hydroxybenzoate + all-trans-Octaprenyl diphosphate -> 3-Octaprenyl-4-hydroxybenzoate + Diphosphate | cytosol | 2.5.1.39 | 1265623.3.4389_4.peg | -
OPHBDC: Octaprenyl-hydroxybenzoate decarboxylase | 3-Octaprenyl-4-hydroxybenzoate + H+ -> 2-Octaprenylphenol + CO2 | cytosol | 4.1.1.- | 1265623.3.3428_6.peg | -
NOPHMO: R04987 | 2-Octaprenylphenol + H+ + NADPH + O2 -> 2-Octaprenyl-6-hydroxyphenol + H2O + NADP+ | cytosol | 1.14.13.- | 1265623.3.74.peg | -
OHPHM: 2-octaprenyl-6-hydroxyphenol methylase | 2-Octaprenyl-6-hydroxyphenol + S-Adenosyl-L-methionine -> 2-Octaprenyl-6-methoxyphenol + S-Adenosyl-L-homocysteine + H+ | cytosol | 2.1.1.222, 2.1.1.64 | 1265623.3.1001_11.peg or 1265623.3.1001_11.peg or 1265623.3.1723_11.peg or 1265623.3.1723_11.peg | -
2OMPHH: 2-octaprenyl-6-methoxyphenol hydroxylase | 2-Octaprenyl-6-methoxyphenol + O2 -> 2-Octaprenyl-6-methoxy-1,4-benzoquinone + H2O | cytosol | 1.14.13.- | 1265623.3.77.peg | -
OMPHHX3: 2-octaprenyl-6-methoxyphenol hydroxylase (anaerobic) | 2-Octaprenyl-6-methoxyphenol + 2 ATP + 3 H2O + NAD+ -> 2-Octaprenyl-6-methoxy-1,4-benzoquinol + 2 ADP + 3 H+ + NADH + 2 phosphate | cytosol | 1.14.13.- | - | -
OMBZLM: 2-Octaprenyl-6-methoxy-benzoquinol methylase | 2-Octaprenyl-6-methoxy-1,4-benzoquinol + S-Adenosyl-L-methionine -> 2-Octaprenyl-3-methyl-6-methoxy- 1,4-benzoquinol + S-Adenosyl-L-homocysteine + H+ | cytosol | 2.1.1.201 | - | -
OMMBLHX3: 2-Octaprenyl-3-methyl-6-methoxy-1,4-benzoquinol hydroxylase (anaerobic) | 2-Octaprenyl-3-methyl-6-methoxy- 1,4-benzoquinol + 2 ATP + 3 H2O + NAD+ -> 2-Octaprenyl-3-methyl-5-hydroxy-6-methoxy-1,4-benzoquinol + 2 ADP + 3 H+ + NADH + 2 phosphate | cytosol | 1.14.13.- | - | -
DMQMT: 3-Dimethylubiquinonol 3-methyltransferase | 2-Octaprenyl-3-methyl-5-hydroxy-6-methoxy-1,4-benzoquinol + S-Adenosyl-L-methionine -> S-Adenosyl-L-homocysteine + H+ + Ubiquinol-8 | cytosol | 2.1.1.64 | - | -
OPHHX3: 2-Octaprenylphenol hydroxylase (anaerobic) | 2-Octaprenylphenol + 2 ATP + 3 H2O + NAD+ -> 2-Octaprenyl-6-hydroxyphenol + 2 ADP + 3 H+ + NADH + 2 phosphate | cytosol | - | - | -
ICHORS: isochorismate synthase | chorismate <-> Isochorismate | cytosol | 5.4.99.6 | 1265623.3.1688.peg | -
SEPHCHS: 2-succinyl-5-enolpyruvyl-6-hydroxy-3-cyclohexene-1-carboxylic-acid synthase | 2-Oxoglutarate + H+ + Isochorismate -> 2-Succinyl-5-enolpyruvyl-6-hydroxy-3-cyclohexene-1-carboxylate + CO2 | cytosol | 2.2.1.9 | 1265623.3.1689.peg | -
SHCHCS3: 2-succinyl-6-hydroxy-2,4-cyclohexadiene-1-carboxylate synthase | 2-Succinyl-5-enolpyruvyl-6-hydroxy-3-cyclohexene-1-carboxylate -> 2-Succinyl-6-hydroxy-2,4-cyclohexadiene-1-carboxylate + Pyruvate | cytosol | 4.2.99.20 | 1265623.3.1690.peg | -
SUCBZS: O-succinylbenzoate-CoA synthase | 2-Succinyl-6-hydroxy-2,4-cyclohexadiene-1-carboxylate -> H2O + o-Succinylbenzoate | cytosol | 4.2.1.- | 1265623.3.1692.peg | -
SUCBZL: o-succinylbenzoate-CoA ligase | ATP + CoA + o-Succinylbenzoate -> AMP + Diphosphate + O-Succinylbenzoyl-CoA | cytosol | 6.2.1.26 | 1265623.3.1693.peg | -
DHNAS: 1,4-dihydroxy-2-naphthoyl-CoA synthase | H+ + O-Succinylbenzoyl-CoA -> 1,4-Dihydroxy-2-naphthoyl-CoA + H2O | cytosol | - | SA46_RS14635 | -
NCOAH: 1,4-dihydroxy-2-naphthoyl-CoA hydrolase | 1,4-Dihydroxy-2-naphthoyl-CoA + H2O -> CoA + 1,4-Dihydroxy-2-naphthoate + H+ | cytosol | - | 1265623.3.248.peg | -
DHNAOT: 1,4-dihydroxy-2-naphthoate octaprenyltransferase | 1,4-Dihydroxy-2-naphthoate + all-trans-Octaprenyl diphosphate -> 2-Demethylmenaquinone 8 + CO2 + H+ + Diphosphate | cytosol | - | 1265623.3.2803.peg | -
NPHS: naphthoate synthase | O-Succinylbenzoyl-CoA -> CoA + 1,4-Dihydroxy-2-naphthoate | cytosol | 4.1.3.36 | 1265623.3.1691.peg | -

Genes: 1265623.3.3983_16.peg, 1265623.3.77.peg, 1265623.3.3420.peg, 1265623.3.4390_1.peg, 1265623.3.2803.peg, SA46_RS14635, 1265623.3.1001_11.peg, 1265623.3.1723_11.peg, 1265623.3.4389_4.peg, 1265623.3.1688.peg, 1265623.3.248.peg, 1265623.3.74.peg, 1265623.3.1691.peg, 1265623.3.3428_6.peg, 1265623.3.1689.peg, 1265623.3.1690.peg, 1265623.3.1693.peg, 1265623.3.1692.peg